Peptide metabolism in Aeromonas hydrophila ML09 119
Subsystem of AGORA2 Aeromonas hydrophila ML09 119, a genome-scale metabolic model of Aeromonas hydrophila ML09 119, version 2.01. It holds 18 reactions and 7 genes.

reaction | equation | compartment | EC | gene rule | PMID
ALAASP1c: Hydrolysis of L-alanyl-L-aspartate | L-alanyl-L-aspartate + H2O <-> L-alanine + L-aspartate | cytosol | 3.4.11.23 | AHML_RS06270 or AHML_RS19770 or AHML_RS11510 or AHML_RS18250 or (AHML_RS09670 or AHML_RS09675) or AHML_RS09245 | -
ALAGLN1c: Hydrolysis of L-alanyl-L-glutamine | L-alanyl-L-glutamine + H2O <-> L-alanine + L-glutamine | cytosol | 3.4.11.23 | AHML_RS06270 or AHML_RS19770 or AHML_RS11510 or AHML_RS18250 or (AHML_RS09675 or AHML_RS09670) or AHML_RS09245 | -
ALAGLU1c: Hydrolysis of L-alanyl-L-glutamate | L-alanyl-L-glutamate + H2O <-> L-alanine + L-glutamate | cytosol | 3.4.11.23 | AHML_RS06270 or AHML_RS19770 or AHML_RS11510 or AHML_RS18250 or (AHML_RS09675 or AHML_RS09670) or AHML_RS09245 | -
ALAGLY1c: Hydrolysis of L-alanylglycine | L-alanylglycine + H2O <-> L-alanine + Glycine | cytosol | 3.4.11.23 | AHML_RS06270 or AHML_RS19770 or AHML_RS11510 or AHML_RS18250 or (AHML_RS09670 or AHML_RS09675) or AHML_RS09245 | -
ALAHIS1c: Hydrolysis of L-alanyl-L-histidine | L-alanyl-L-histidine + H2O <-> L-alanine + L-histidine | cytosol | 3.4.11.23 | AHML_RS06270 or AHML_RS19770 or AHML_RS11510 or AHML_RS18250 or (AHML_RS09675 or AHML_RS09670) or AHML_RS09245 | -
ALALEU1c: Hydrolysis of L-alanyl-L-leucine | L-alanyl-L-leucine + H2O <-> L-alanine + L-leucine | cytosol | 3.4.11.23 | AHML_RS06270 or AHML_RS19770 or AHML_RS11510 or AHML_RS18250 or (AHML_RS09675 or AHML_RS09670) or AHML_RS09245 | -
ALATHR1c: Hydrolysis of L-alanyl-L-threonine | L-alanyl-L-threonine + H2O <-> L-alanine + L-threonine | cytosol | 3.4.11.23 | AHML_RS06270 or AHML_RS19770 or AHML_RS11510 or AHML_RS18250 or (AHML_RS09675 or AHML_RS09670) or AHML_RS09245 | -
METALA1c: Hydrolysis of L-methionyl-L-alanine | H2O + L-methionyl-L-alanine <-> L-alanine + L-methionine | cytosol | 3.4.11.23 | AHML_RS06270 or AHML_RS19770 or AHML_RS11510 or AHML_RS18250 or (AHML_RS09670 or AHML_RS09675) or AHML_RS09245 | -
GLYMET1c: Hydrolysis of Glycyl-L-methionine | Glycyl-L-methionine + H2O <-> Glycine + L-methionine | cytosol | 3.4.11.23 | AHML_RS06270 or AHML_RS19770 or AHML_RS11510 or AHML_RS18250 or (AHML_RS09670 or AHML_RS09675) or AHML_RS09245 | -
GLYASN1c: Hydrolysis of Glycyl-L-asparagine | Glycyl-L-asparagine + H2O <-> L-asparagine + Glycine | cytosol | 3.4.11.23 | AHML_RS06270 or AHML_RS19770 or AHML_RS11510 or AHML_RS18250 or (AHML_RS09670 or AHML_RS09675) or AHML_RS09245 | -
GLYASP1c: Hydrolysis of Glycyl-L-aspartate | Glycyl-L-aspartate + H2O <-> L-aspartate + Glycine | cytosol | 3.4.11.23 | AHML_RS06270 or AHML_RS19770 or AHML_RS11510 or AHML_RS18250 or (AHML_RS09675 or AHML_RS09670) or AHML_RS09245 | -
GLYGLN1c: Hydrolysis of Glycyl-L-glutamine | Glycyl-L-glutamine + H2O <-> L-glutamine + Glycine | cytosol | 3.4.11.23 | AHML_RS06270 or AHML_RS19770 or AHML_RS11510 or AHML_RS18250 or (AHML_RS09670 or AHML_RS09675) or AHML_RS09245 | -
GLYGLU1c: Hydrolysis of Glycyl-L-glutamate | Glycyl-L-glutamate + H2O <-> L-glutamate + Glycine | cytosol | 3.4.11.23 | AHML_RS06270 or AHML_RS19770 or AHML_RS11510 or AHML_RS18250 or (AHML_RS09675 or AHML_RS09670) or AHML_RS09245 | -
GLYLEUHYDROc: Hydrolysis of Glycylleucine | Glycylleucine + H2O <-> Glycine + L-leucine | cytosol | 3.4.11.2 | AHML_RS06270 or AHML_RS19770 or AHML_RS11510 or AHML_RS18250 or (AHML_RS09675 or AHML_RS09670) or AHML_RS09245 | -
GLYPHEHYc: Hydrolysis of Glycylphenylalanine | Glycylphenylalanine + H2O <-> Glycine + L-phenylalanine | cytosol | 3.4.11.2 | AHML_RS06270 or AHML_RS19770 or AHML_RS11510 or AHML_RS18250 or (AHML_RS09670 or AHML_RS09675) or AHML_RS09245 | -
GLYPROPRO1c: Hydrolysis of Prolylglycine | Glycylproline + H2O <-> Glycine + L-proline | cytosol | 3.4.13.18 | AHML_RS06270 or AHML_RS19770 or AHML_RS11510 or AHML_RS18250 or (AHML_RS09675 or AHML_RS09670) or AHML_RS09245 | -
GLYTYR1c: Hydrolysis of Glycyl-L-tyrosine | Glycyl-L-tyrosine + H2O <-> Glycine + L-tyrosine | cytosol | 3.4.11.23 | AHML_RS06270 or AHML_RS19770 or AHML_RS11510 or AHML_RS18250 or (AHML_RS09670 or AHML_RS09675) or AHML_RS09245 | -
AMPTASEGC: Gly-Cys aminopeptidase | Gly-Cys + H2O -> L-cysteine + Glycine | cytosol | - | AHML_RS06270 or AHML_RS19770 or AHML_RS11510 or AHML_RS18250 or (AHML_RS09670 or AHML_RS09675) or AHML_RS09245 | -

Genes: AHML_RS06270, AHML_RS19770, AHML_RS11510, AHML_RS18250, AHML_RS09670, AHML_RS09675, AHML_RS09245